One subsystem of Model Exported from COBRA Toolbox (emilpaulitz/PCM), a genome-scale metabolic model of an organism or community that the file does not name: 7 reactions and 13 genes.

- 10-Formyltetrahydrofolate + 5-amino-1-(5-phospho-D-ribosyl)imidazole-4-carboxamide -> 5,6,7,8-Tetrahydrofolate + 5-Formamidoimidazole-4-carboxamide ribotide in the chloroplast. AICAR transformylase (EC 2.1.2.3), encoded by LOC107797674 or LOC107826698 or lcl_NW_015845065.1_prot_XP_016509202.1_22154 or lcl_NW_015928517.1_prot_XP_016476066.1_67935.
- Adenosine 5-triphosphate + Glycine + 5-phospho-beta-D-ribosylaminium -> Adenosine 5-diphosphate + Orthophosphate + H+, proton + 5-phosphoribosylglycineamide in the chloroplast. PRAM_GAR lygase (EC 6.3.4.13), encoded by LOC107819621 or LOC107830634.
- 10-Formyltetrahydrofolate + 5-phosphoribosylglycineamide -> H+, proton + 5,6,7,8-Tetrahydrofolate + 5-phosphoribosyl-formylglycinamide in the chloroplast. MTHF_nfgar formyltransferase (EC 2.1.2.2), no gene assigned.
- H2O, water + Adenosine 5-triphosphate + Glutamine + 5-phosphoribosyl-formylglycinamide -> Adenosine 5-diphosphate + Orthophosphate + Glutamate + H+, proton + 5-phosphoribosyl-N-formyl glycineamidine in the chloroplast. FGAM_L-glutamate amido-ligase (EC 6.3.5.3), no gene assigned.
- Adenosine 5-triphosphate + 5-phosphoribosyl-N-formyl glycineamidine -> Adenosine 5-diphosphate + Orthophosphate + H+, proton + 5-Aminoimidazole ribonucleotide in the chloroplast. 2-Formamido-5-phospo-ribosyl acetamide cyclo-ligase (EC 6.3.3.1), encoded by LOC107764177 or LOC107798458 or lcl_NW_015882553.1_prot_XP_016438202.1_33889.
- CO2, carbon dioxide + 5-Aminoimidazole ribonucleotide -> H+, proton + 5-amino-1-(5-phosphonato-D-ribosyl)imidazolium-4-carboxylate in the chloroplast. PIMCAR carboxy-lyase (EC 4.1.1.21), encoded by LOC107826110 or lcl_NW_015791699.1_prot_XP_016508547.1_2088.
- Adenosine 5-triphosphate + Aspartate + 5-amino-1-(5-phosphonato-D-ribosyl)imidazolium-4-carboxylate -> Adenosine 5-diphosphate + Orthophosphate + 2 H+, proton + (2S)-2-[5-amino-1-(5-O-phosphonato-beta-D-ribosyl)imidazole-4-carboxamido]succinate in the chloroplast. SAICAR synthetase (EC 6.3.2.6), encoded by LOC107764068 or LOC107807002.

Genes: LOC107797674, LOC107826698, lcl_NW_015845065.1_prot_XP_016509202.1_22154, lcl_NW_015928517.1_prot_XP_016476066.1_67935, LOC107764177, LOC107798458, lcl_NW_015882553.1_prot_XP_016438202.1_33889, LOC107826110, lcl_NW_015791699.1_prot_XP_016508547.1_2088, LOC107819621, LOC107830634, LOC107764068, LOC107807002

Subsystem: IMP synthesis